# Metabolic pathways - Paraburkholderia caribensis (part 6 of 11)
KEGG pathway bcai01100
Organism: Paraburkholderia caribensis (Prokaryotes > Bacteria > Betaproteobacteria > Paraburkholderia)
Genes are placed on KEGG's reference pathway by orthology. The organism may not use every step.

Phenylacetate degradation, phenylaxetate => acetyl-CoA/succinyl-CoA (module M00878, partly present):
(1) Phenylacetic acid <=> Phenylacetyl-CoA. ATP + Phenylacetic acid + CoA <=> AMP + Diphosphate + Phenylacetyl-CoA (R02539, EC 6.2.1.30). Catalysed by phenylacetate-CoA ligase: K788_0002676.
(2) Phenylacetyl-CoA <=> 2-(1,2-Epoxy-1,2-dihydrophenyl)acetyl-CoA. Phenylacetyl-CoA + Oxygen + NADPH + H+ <=> 2-(1,2-Epoxy-1,2-dihydrophenyl)acetyl-CoA + H2O + NADP+ (R09838, EC 1.14.13.149). Catalysed by ring-1,2-phenylacetyl-CoA epoxidase subunit PaaA: K788_00036325; ring-1,2-phenylacetyl-CoA epoxidase subunit PaaB: K788_00036320; ring-1,2-phenylacetyl-CoA epoxidase subunit PaaC: K788_0007231; ring-1,2-phenylacetyl-CoA epoxidase subunit PaaD: K788_0007230; ring-1,2-phenylacetyl-CoA epoxidase subunit PaaE: K788_0007229.
(3) 2-(1,2-Epoxy-1,2-dihydrophenyl)acetyl-CoA <=> 2-Oxepin-2(3H)-ylideneacetyl-CoA (R09837, EC 5.3.3.18). Catalysed by 2-(1,2-epoxy-1,2-dihydrophenyl)acetyl-CoA isomerase: K788_0002045, K788_0002678.
(4) 2-Oxepin-2(3H)-ylideneacetyl-CoA <=> 3-Oxo-5,6-dehydrosuberyl-CoA semialdehyde. Reaction R09836. No gene is listed for this step.
(5) 3-Oxo-5,6-dehydrosuberyl-CoA semialdehyde <=> 3-Oxo-5,6-dehydrosuberyl-CoA. Reaction R09820. No gene is listed for this step.
(6) 3-Oxo-5,6-dehydrosuberyl-CoA <=> 5-Carboxy-2-pentenoyl-CoA. 3-Oxo-5,6-dehydrosuberyl-CoA + CoA <=> 5-Carboxy-2-pentenoyl-CoA + Acetyl-CoA (R09839, EC 2.3.1.223). Catalysed by 2-(1,2-epoxy-1,2-dihydrophenyl)acetyl-CoA isomerase: K788_0002045, K788_0002678.
(7) 5-Carboxy-2-pentenoyl-CoA <=> (3S)-3-Hydroxyadipyl-CoA. 5-Carboxy-2-pentenoyl-CoA + H2O <=> (3S)-3-Hydroxyadipyl-CoA (R06942, EC 4.2.1.17). Catalysed by enoyl-CoA hydratase: K788_0002681.
(8) (3S)-3-Hydroxyadipyl-CoA <=> 3-Oxoadipyl-CoA. (3S)-3-Hydroxyadipyl-CoA + NAD+ <=> 3-Oxoadipyl-CoA + NADH + H+ (R06941, EC 1.1.1.157). Catalysed by 3-hydroxybutyryl-CoA dehydrogenase: K788_0000911, K788_0004265, K788_0004365, K788_0008207.
(9) 3-Oxoadipyl-CoA <=> Succinyl-CoA. Succinyl-CoA + Acetyl-CoA <=> CoA + 3-Oxoadipyl-CoA (R00829, EC 2.3.1.16). Catalysed by acetyl-CoA acyltransferase: K788_0001075, K788_0008384.

NAD biosynthesis, tryptophan => quinolinate => NAD (module M00912, partly present):
(1) L-Tryptophan <=> L-Formylkynurenine. L-Tryptophan + Oxygen <=> L-Formylkynurenine (R00678, EC 1.13.11.11). Catalysed by tryptophan 2,3-dioxygenase: K788_0005983.
(2) L-Formylkynurenine <=> L-Kynurenine. L-Formylkynurenine + H2O <=> Formate + L-Kynurenine (R01959, EC 3.5.1.9). Catalysed by arylformamidase: K788_0005981.
(3) L-Kynurenine <=> 3-Hydroxy-L-kynurenine. Reaction R01960. No gene is listed for this step.
(4) 3-Hydroxy-L-kynurenine <=> 3-Hydroxyanthranilate. 3-Hydroxy-L-kynurenine + H2O <=> 3-Hydroxyanthranilate + L-Alanine (R02668, EC 3.7.1.3). Catalysed by kynureninase: K788_0005982.
(5) 3-Hydroxyanthranilate <=> 2-Amino-3-carboxymuconate semialdehyde. Reaction R02665. No gene is listed for this step.
(6) 2-Amino-3-carboxymuconate semialdehyde <=> Quinolinate. Quinolinate + H2O <=> 2-Amino-3-carboxymuconate semialdehyde (R04293). Non-enzymatic.
(7) Quinolinate <=> Nicotinate D-ribonucleotide. Reaction R03348 (K788_0005876), as in step 3 of module M00115.
(8) Nicotinate D-ribonucleotide <=> Deamino-NAD+. Reaction R03005 (K788_0006650), as in step 4 of module M00115.
(9) Deamino-NAD+ <=> NAD+. Reaction R00189 (K788_0008324), as in step 5 of module M00115. Alternatively: Reaction R00257 (K788_0006547), as in step 5 of module M00115.

De novo pyrimidine biosynthesis, glutamine (+ PRPP) => UMP (module M00051, partly present):
(1) L-Glutamine <=> Carbamoyl phosphate. 2 ATP + L-Glutamine + HCO3- + H2O <=> 2 ADP + Orthophosphate + L-Glutamate + Carbamoyl phosphate (R00575, EC 6.3.5.5). Catalysed by carbamoyl-phosphate synthase large subunit: K788_0005590; carbamoyl-phosphate synthase small subunit: K788_0005589.
(2) Carbamoyl phosphate <=> N-Carbamoyl-L-aspartate. Carbamoyl phosphate + L-Aspartate <=> Orthophosphate + N-Carbamoyl-L-aspartate (R01397, EC 2.1.3.2). Catalysed by aspartate carbamoyltransferase catalytic subunit: K788_0007316, K788_0007816.
(3) N-Carbamoyl-L-aspartate <=> (S)-Dihydroorotate. (S)-Dihydroorotate + H2O <=> N-Carbamoyl-L-aspartate (R01993, EC 3.5.2.3). Catalysed by dihydroorotase: K788_0004786, K788_0007817.
(4) (S)-Dihydroorotate <=> Orotate. (S)-Dihydroorotate + Quinone <=> Orotate + Hydroquinone (R01868, EC 1.3.5.2). Catalysed by dihydroorotate dehydrogenase: K788_0002485.
(5) Orotate + 5-Phospho-alpha-D-ribose 1-diphosphate <=> Orotidine 5'-phosphate. Orotidine 5'-phosphate + Diphosphate <=> Orotate + 5-Phospho-alpha-D-ribose 1-diphosphate (R01870, EC 2.4.2.10). Catalysed by orotate phosphoribosyltransferase: K788_0007217.
(6) Orotidine 5'-phosphate <=> UMP. Orotidine 5'-phosphate <=> UMP + CO2 (R00965, EC 4.1.1.23). Catalysed by orotidine-5'-phosphate decarboxylase: K788_0006883.

Thiamine biosynthesis, prokaryotes, AIR (+ DXP/glycine) => TMP/TPP (module M00895, partly present):
(1) Sulfur-carrier protein <=> Adenylyl-[sulfur-carrier protein]. Reaction R07459. No gene is listed for this step.
(2) Adenylyl-[sulfur-carrier protein] <=> Thiocarboxy-[sulfur-carrier protein]. Reaction R07461. No gene is listed for this step.
(3) New starting compound: Glycine <=> Iminoglycine. Glycine + Oxygen <=> Iminoglycine + Hydrogen peroxide (R07463, EC 1.4.3.19). Catalysed by glycine oxidase: K788_0002589.
(4) 1-Deoxy-D-xylulose 5-phosphate + Iminoglycine + Thiocarboxy-[sulfur-carrier protein] <=> 2-[(2R,5Z)-2-Carboxy-4-methylthiazol-5(2H)-ylidene]ethyl phosphate. 1-Deoxy-D-xylulose 5-phosphate + Iminoglycine + Thiocarboxy-[sulfur-carrier protein] <=> 2-[(2R,5Z)-2-Carboxy-4-methylthiazol-5(2H)-ylidene]ethyl phosphate + Sulfur-carrier protein + 2 H2O (R10247, EC 2.8.1.10). Catalysed by thiazole synthase: K788_00013455.
(5) 2-[(2R,5Z)-2-Carboxy-4-methylthiazol-5(2H)-ylidene]ethyl phosphate <=> 2-(2-Carboxy-4-methylthiazol-5-yl)ethyl phosphate. Reaction R09977. No gene is listed for this step.
(6) New starting compound: Aminoimidazole ribotide <=> 4-Amino-2-methyl-5-(phosphooxymethyl)pyrimidine. Aminoimidazole ribotide + S-Adenosyl-L-methionine <=> 4-Amino-2-methyl-5-(phosphooxymethyl)pyrimidine + 5'-Deoxyadenosine + L-Methionine + Formate + CO (R03472, EC 4.1.99.17). Catalysed by phosphomethylpyrimidine synthase: K788_0006489.
(7) 4-Amino-2-methyl-5-(phosphooxymethyl)pyrimidine <=> 4-Amino-5-hydroxymethyl-2-methylpyrimidine diphosphate. ATP + 4-Amino-2-methyl-5-(phosphooxymethyl)pyrimidine <=> ADP + 4-Amino-5-hydroxymethyl-2-methylpyrimidine diphosphate (R04509, EC 2.7.4.7). Catalysed by hydroxymethylpyrimidine/phosphomethylpyrimidine kinase: K788_0003752, K788_0007810.
(8) 4-Amino-5-hydroxymethyl-2-methylpyrimidine diphosphate + 2-(2-Carboxy-4-methylthiazol-5-yl)ethyl phosphate <=> Thiamin monophosphate. 4-Amino-5-hydroxymethyl-2-methylpyrimidine diphosphate + 2-(2-Carboxy-4-methylthiazol-5-yl)ethyl phosphate <=> Thiamin monophosphate + Diphosphate + CO2 (R10712, EC 2.5.1.3). Catalysed by thiamine-phosphate pyrophosphorylase: K788_00013460.
(9) Thiamin monophosphate <=> Thiamin diphosphate. ATP + Thiamin monophosphate <=> ADP + Thiamin diphosphate (R00617, EC 2.7.4.16). Catalysed by thiamine-monophosphate kinase: K788_0006887.

Pyridoxal phosphate biosynthesis, erythrose-4P => pyridoxal-P (module M00124, partly present):
(1) D-Erythrose 4-phosphate <=> 4-Phospho-D-erythronate. Reaction R01825. No gene is listed for this step.
(2) 4-Phospho-D-erythronate <=> 2-Oxo-3-hydroxy-4-phosphobutanoate. Reaction R04210. No gene is listed for this step.
(3) 2-Oxo-3-hydroxy-4-phosphobutanoate <=> O-Phospho-4-hydroxy-L-threonine. O-Phospho-4-hydroxy-L-threonine + 2-Oxoglutarate <=> 2-Oxo-3-hydroxy-4-phosphobutanoate + L-Glutamate (R05085, EC 2.6.1.52). Catalysed by phosphoserine aminotransferase: K788_0003377.
(4) O-Phospho-4-hydroxy-L-threonine <=> 2-Amino-3-oxo-4-phosphonooxybutyrate. O-Phospho-4-hydroxy-L-threonine + NAD+ <=> 2-Amino-3-oxo-4-phosphonooxybutyrate + NADH + H+ (R05681, EC 1.1.1.262). Catalysed by 4-hydroxythreonine-4-phosphate dehydrogenase: K788_0006796.
(5) 2-Amino-3-oxo-4-phosphonooxybutyrate <=> 3-Amino-2-oxopropyl phosphate. 2-Amino-3-oxo-4-phosphonooxybutyrate <=> 3-Amino-2-oxopropyl phosphate + CO2 (R07406, EC 1.1.1.262). Catalysed by 4-hydroxythreonine-4-phosphate dehydrogenase: K788_0006796.
(6) 3-Amino-2-oxopropyl phosphate <=> Pyridoxine phosphate. 3-Amino-2-oxopropyl phosphate + 1-Deoxy-D-xylulose 5-phosphate <=> Pyridoxine phosphate + Orthophosphate + 2 H2O (R05838, EC 2.6.99.2). Catalysed by pyridoxine 5-phosphate synthase: K788_0005559.
(7) Pyridoxine phosphate <=> Pyridoxal phosphate. Pyridoxine phosphate + Oxygen <=> Hydrogen peroxide + Pyridoxal phosphate (R00278, EC 1.4.3.5). Catalysed by pyridoxamine 5'-phosphate oxidase: K788_0005974.

GABA (gamma-Aminobutyrate) shunt (module M00027, partly present):
(1) L-Glutamate <=> 4-Aminobutanoate. Reaction R00261. No gene is listed for this step.
(2) 4-Aminobutanoate <=> Succinate semialdehyde. 4-Aminobutanoate + 2-Oxoglutarate <=> Succinate semialdehyde + L-Glutamate (R01648, EC 2.6.1.19). Catalysed by 4-aminobutyrate aminotransferase: K788_0000003. Alternatively: 4-Aminobutanoate + Pyruvate <=> Succinate semialdehyde + L-Alanine (R10178, EC 2.6.1.96). Catalysed by 4-aminobutyrate---pyruvate transaminase: K788_0002976.
(3) Succinate semialdehyde <=> Succinate. Succinate semialdehyde + NAD+ + H2O <=> Succinate + NADH + H+ (R00713, EC 1.2.1.16). Catalysed by succinate-semialdehyde dehydrogenase / glutarate-semialdehyde dehydrogenase: K788_0000004, K788_0000543, K788_0000881, K788_0001834, K788_0001860, K788_0005429, K788_0006276, K788_0008633. Alternatively: Succinate semialdehyde + NADP+ + H2O <=> Succinate + NADPH + H+ (R00714, EC 1.2.1.16, 1.2.1.79). Catalysed by succinate-semialdehyde dehydrogenase / glutarate-semialdehyde dehydrogenase: K788_0000004, K788_0000543, K788_0000881, K788_0001834, K788_0001860, K788_0005429, K788_0006276, K788_0008633.

Ascorbate biosynthesis, animals, glucose-1P => ascorbate (module M00129, partly present):
(1) D-Glucose 1-phosphate <=> UDP-glucose. Reaction R00289 (K788_0004501, K788_0004880, K788_0005665), as in step 3 of module M00549.
(2) UDP-glucose <=> UDP-glucuronate. UDP-glucose + H2O + 2 NAD+ <=> UDP-glucuronate + 2 NADH + 2 H+ (R00286, EC 1.1.1.22). Catalysed by UDPglucose 6-dehydrogenase: K788_00022710, K788_0002747, K788_0003386.
(3) UDP-glucuronate <=> beta-D-Glucuronoside. Reaction R01383. No gene is listed for this step.
(4) beta-D-Glucuronoside <=> D-Glucuronate. Reaction R01478. No gene is listed for this step.
(5) D-Glucuronate <=> L-Gulonate. L-Gulonate + NADP+ <=> D-Glucuronate + NADPH + H+ (R01481, EC 1.1.1.2). Catalysed by alcohol dehydrogenase (NADP+): K788_0002987.
(6) L-Gulonate <=> L-Gulono-1,4-lactone. L-Gulono-1,4-lactone + H2O <=> L-Gulonate (R02933, EC 3.1.1.17). Catalysed by gluconolactonase: K788_0001706, K788_0007678.
(7) L-Gulono-1,4-lactone => Ascorbate. Reaction R03184 then R00647 or R10053. No gene is listed for this step.

Galacturonate degradation, bacteria, galacturonate => pyruvate + glyceraldehyde-3P (module M00631, partly present):
(1) D-Galacturonate <=> D-Tagaturonate. Reaction R01983. No gene is listed for this step.
(2) D-Tagaturonate <=> D-Altronate. D-Altronate + NAD+ <=> D-Tagaturonate + NADH + H+ (R02555, EC 1.1.1.58). Catalysed by tagaturonate reductase: K788_0000194.
(3) D-Altronate <=> 2-Dehydro-3-deoxy-D-gluconate. D-Altronate <=> 2-Dehydro-3-deoxy-D-gluconate + H2O (R01540, EC 4.2.1.7). Catalysed by altronate dehydratase small subunit: K788_0000896; altronate dehydratase large subunit: K788_0000897.
(4) 2-Dehydro-3-deoxy-D-gluconate <=> 2-Dehydro-3-deoxy-6-phospho-D-gluconate. ATP + 2-Dehydro-3-deoxy-D-gluconate <=> ADP + 2-Dehydro-3-deoxy-6-phospho-D-gluconate (R01541, EC 2.7.1.45). Catalysed by 2-dehydro-3-deoxygluconokinase: K788_0003881, K788_0007976.
(5) 2-Dehydro-3-deoxy-6-phospho-D-gluconate <=> Pyruvate + D-Glyceraldehyde 3-phosphate. Reaction R05605 (K788_0006915), as in step 4 of module M00008.

Methanofuran biosynthesis (module M00935, partly present):
(1) D-Glyceraldehyde 3-phosphate <=> (5-Formylfuran-3-yl)methyl phosphate. (5-Formylfuran-3-yl)methyl phosphate + Orthophosphate + 2 H2O <=> 2 D-Glyceraldehyde 3-phosphate (R10935, EC 4.2.3.153). Catalysed by (5-formylfuran-3-yl)methyl phosphate synthase: K788_0001563, K788_0007396.
(2) (5-Formylfuran-3-yl)methyl phosphate <=> [5-(Aminomethyl)furan-3-yl]methyl phosphate. Reaction R11038. No gene is listed for this step.
(3) [5-(Aminomethyl)furan-3-yl]methyl phosphate <=> [5-(Aminomethyl)furan-3-yl]methyl diphosphate. [5-(Aminomethyl)furan-3-yl]methyl phosphate + ATP <=> [5-(Aminomethyl)furan-3-yl]methyl diphosphate + ADP (R11039, EC 2.7.4.31). Catalysed by 5-(aminomethyl)-3-furanmethanol phosphate kinase: K788_0001564, K788_0007397.
(4) New starting compound: L-Tyrosine <=> Tyramine. Reaction R00736. No gene is listed for this step.
(5) Tyramine <=> gamma-Glutamyltyramine. ATP + Tyramine + L-Glutamate <=> ADP + Orthophosphate + gamma-Glutamyltyramine (R10902, EC 6.3.4.24). Catalysed by tyramine---L-glutamate ligase: K788_0001566, K788_0007399.
(6) [5-(Aminomethyl)furan-3-yl]methyl diphosphate + gamma-Glutamyltyramine <=> (4-{4-[2-(gamma-L-Glutamylamino)ethyl]phenoxymethyl}furan-2-yl)methanamine. [5-(Aminomethyl)furan-3-yl]methyl diphosphate + gamma-Glutamyltyramine <=> (4-{4-[2-(gamma-L-Glutamylamino)ethyl]phenoxymethyl}furan-2-yl)methanamine + Diphosphate (R11040, EC 2.5.1.131). Catalysed by (4-(4-[2-(gamma-L-glutamylamino)ethyl]phenoxymethyl)furan-2-yl)methanamine synthase: K788_0001565, K788_0007398.

Methionine degradation (module M00035, partly present):
(1) L-Methionine <=> S-Adenosyl-L-methionine. Reaction R00177 (K788_0003463), as in step 1 of module M00034.
(2) S-Adenosyl-L-methionine <=> S-Adenosyl-L-homocysteine. S-Adenosyl-L-methionine + DNA cytosine <=> S-Adenosyl-L-homocysteine + 5-Methylcytosine in DNA (R04858, EC 2.1.1.37). Catalysed by DNA (cytosine-5)-methyltransferase 1: K788_0000407, K788_0006575.
(3) S-Adenosyl-L-homocysteine <=> L-Homocysteine. S-Adenosyl-L-homocysteine + H2O <=> Adenosine + L-Homocysteine (R00192, EC 3.13.2.1). Catalysed by adenosylhomocysteinase: K788_0007161.
(4) L-Serine + L-Homocysteine <=> L-Cystathionine. Reaction R01290. No gene is listed for this step.

Polyamine biosynthesis, arginine => agmatine => putrescine => spermidine (module M00133, partly present):
(1) L-Arginine <=> Agmatine. L-Arginine <=> Agmatine + CO2 (R00566, EC 4.1.1.19). Catalysed by arginine decarboxylase: K788_0008088.
(2) Agmatine <=> Putrescine. Agmatine + H2O <=> Putrescine + Urea (R01157, EC 3.5.3.11). Catalysed by agmatinase: K788_00003525.
(3) New starting compound: S-Adenosyl-L-methionine <=> S-Adenosylmethioninamine. Reaction R00178. No gene is listed for this step.
(4) S-Adenosylmethioninamine + Putrescine <=> Spermidine. Reaction R01920 (K788_0003065), as in step 3 of module M00034.

GABA biosynthesis, prokaryotes, putrescine => GABA (module M00136, partly present):
(1) Putrescine <=> gamma-L-Glutamylputrescine. Reaction R07414. No gene is listed for this step.
(2) gamma-L-Glutamylputrescine <=> gamma-Glutamyl-gamma-aminobutyraldehyde. gamma-L-Glutamylputrescine + H2O + Oxygen <=> gamma-Glutamyl-gamma-aminobutyraldehyde + Ammonia + Hydrogen peroxide (R07415, EC 1.4.3.-). Catalysed by gamma-glutamylputrescine oxidase: K788_0004622, K788_0004651, K788_0006286.
(3) gamma-Glutamyl-gamma-aminobutyraldehyde <=> 4-(L-gamma-Glutamylamino)butanoate. gamma-Glutamyl-gamma-aminobutyraldehyde + NAD+ + H2O <=> 4-(L-gamma-Glutamylamino)butanoate + NADH + H+ (R07417, EC 1.2.1.99). Catalysed by 4-(gamma-glutamylamino)butanal dehydrogenase: K788_0004610, K788_0007055. Alternatively: gamma-Glutamyl-gamma-aminobutyraldehyde + NADP+ + H2O <=> 4-(L-gamma-Glutamylamino)butanoate + NADPH + H+ (R07418, EC 1.2.1.99). Catalysed by 4-(gamma-glutamylamino)butanal dehydrogenase: K788_0004610, K788_0007055.
(4) 4-(L-gamma-Glutamylamino)butanoate <=> 4-Aminobutanoate. Reaction R07419. No gene is listed for this step.

C1-unit interconversion, prokaryotes (module M00140, partly present):
(1) Tetrahydrofolate <=> 5,10-Methylenetetrahydrofolate. Reaction R00945 (K788_0001573, K788_0002691, K788_0002714, K788_0004914, K788_0007058), as in step 4 of module M00975.
(2) 5,10-Methylenetetrahydrofolate <=> 5,10-Methenyltetrahydrofolate. 5,10-Methylenetetrahydrofolate + NADP+ <=> 5,10-Methenyltetrahydrofolate + NADPH (R01220, EC 1.5.1.5). Catalysed by methylenetetrahydrofolate dehydrogenase (NADP+) / methenyltetrahydrofolate cyclohydrolase: K788_0001581, K788_0007462.
(3) 5,10-Methenyltetrahydrofolate <=> 10-Formyltetrahydrofolate. 5,10-Methenyltetrahydrofolate + H2O <=> 10-Formyltetrahydrofolate + H+ (R01655, EC 3.5.4.9). Catalysed by methylenetetrahydrofolate dehydrogenase (NADP+) / methenyltetrahydrofolate cyclohydrolase: K788_0001581, K788_0007462.
(4) 10-Formyltetrahydrofolate <=> Tetrahydrofolate. Reaction R00943. No gene is listed for this step.

Isoleucine biosynthesis, pyruvate => 2-oxobutanoate (module M00535, partly present):
(1) Pyruvate <=> (R)-2-Methylmalate. Reaction R07399. No gene is listed for this step.
(2) (R)-2-Methylmalate <=> 2-Methylmaleate. (R)-2-Methylmalate <=> 2-Methylmaleate + H2O (R03896, EC 4.2.1.35). Catalysed by 3-isopropylmalate/(R)-2-methylmalate dehydratase large subunit: K788_0000551, K788_0000553, K788_0000957, K788_0001730, K788_0001929, K788_0008294; 3-isopropylmalate/(R)-2-methylmalate dehydratase small subunit: K788_0000552, K788_0000959, K788_0001729, K788_0008293.
(3) 2-Methylmaleate <=> D-erythro-3-Methylmalate. 2-Methylmaleate + H2O <=> D-erythro-3-Methylmalate (R03898, EC 4.2.1.35). Catalysed by 3-isopropylmalate/(R)-2-methylmalate dehydratase large subunit: K788_0000551, K788_0000553, K788_0000957, K788_0001730, K788_0001929, K788_0008294; 3-isopropylmalate/(R)-2-methylmalate dehydratase small subunit: K788_0000552, K788_0000959, K788_0001729, K788_0008293.
(4) D-erythro-3-Methylmalate <=> 2-Oxobutanoate. 2-Oxobutanoate + CO2 + NADH + H+ <=> D-erythro-3-Methylmalate + NAD+ (R00994, EC 1.1.1.85). Catalysed by 3-isopropylmalate dehydrogenase: K788_0000960.

Und-P-alpha-L-Ara4N biosynthesis, UDP-Glc => UDP-L-Ara4FN => Und-P-alpha-L-Ara4N (module M00761, partly present):
(1) UDP-glucose <=> UDP-glucuronate. Reaction R00286 (K788_00022710, K788_0002747, K788_0003386), as in step 2 of module M00129.
(2) UDP-glucuronate <=> UDP-L-Ara4O. Reaction R07658. No gene is listed for this step.
(3) UDP-L-Ara4O <=> UDP-L-Ara4N. Reaction R07659. No gene is listed for this step.
(4) UDP-L-Ara4N <=> UDP-L-Ara4FN. Reaction R07660. No gene is listed for this step.
(5) UDP-L-Ara4FN <=> Undecaprenyl phosphate alpha-L-Ara4FN. UDP-L-Ara4FN + di-trans,poly-cis-Undecaprenyl phosphate <=> Undecaprenyl phosphate alpha-L-Ara4FN + UDP (R07661, EC 2.4.2.53). Catalysed by undecaprenyl-phosphate 4-deoxy-4-formamido-L-arabinose transferase: K788_0002574.
(6) Undecaprenyl phosphate alpha-L-Ara4FN <=> Undecaprenyl phosphate alpha-L-Ara4N. Undecaprenyl phosphate alpha-L-Ara4FN + H2O <=> Undecaprenyl phosphate alpha-L-Ara4N + Formate (R07662, EC 3.5.1.-). Catalysed by undecaprenyl phosphate-alpha-L-ara4FN deformylase: K788_0002572.

Phthalate degradation, phthalate => protocatechuate (module M00623, partly present):
(1) Phthalate <=> cis-4,5-Dihydroxycyclohexa-1(6),2-diene-1,2-dicarboxylate. Phthalate + Oxygen + NADH + H+ <=> cis-4,5-Dihydroxycyclohexa-1(6),2-diene-1,2-dicarboxylate + NAD+ (R03630, EC 1.14.12.7). Catalysed by phthalate 4,5-dioxygenase: K788_0000443, K788_0005439.
(2) cis-4,5-Dihydroxycyclohexa-1(6),2-diene-1,2-dicarboxylate <=> 4,5-Dihydroxyphthalate. cis-4,5-Dihydroxycyclohexa-1(6),2-diene-1,2-dicarboxylate + NAD+ <=> 4,5-Dihydroxyphthalate + NADH + H+ (R05275, EC 1.3.1.64). Catalysed by phthalate 4,5-cis-dihydrodiol dehydrogenase: K788_0000442.
(3) 4,5-Dihydroxyphthalate <=> 3,4-Dihydroxybenzoate. 4,5-Dihydroxyphthalate <=> 3,4-Dihydroxybenzoate + CO2 (R01635, EC 4.1.1.55). Catalysed by 4,5-dihydroxyphthalate decarboxylase: K788_0001936, K788_0001942, K788_0002080, K788_0006046, K788_0006051, K788_0006973.

Thiamine salvage pathway, HMP/HET => TMP (module M00899, partly present):
(1) 5-(2-Hydroxyethyl)-4-methylthiazole <=> 4-Methyl-5-(2-phosphooxyethyl)thiazole. Reaction R04448. No gene is listed for this step.
(2) New starting compound: 4-Amino-5-hydroxymethyl-2-methylpyrimidine <=> 4-Amino-2-methyl-5-(phosphooxymethyl)pyrimidine. ATP + 4-Amino-5-hydroxymethyl-2-methylpyrimidine <=> ADP + 4-Amino-2-methyl-5-(phosphooxymethyl)pyrimidine (R03471, EC 2.7.1.49). Catalysed by hydroxymethylpyrimidine/phosphomethylpyrimidine kinase: K788_0003752, K788_0007810.
(3) 4-Amino-2-methyl-5-(phosphooxymethyl)pyrimidine <=> 4-Amino-5-hydroxymethyl-2-methylpyrimidine diphosphate. Reaction R04509 (K788_0003752, K788_0007810), as in step 7 of module M00895.
(4) 4-Amino-5-hydroxymethyl-2-methylpyrimidine diphosphate + 4-Methyl-5-(2-phosphooxyethyl)thiazole <=> Thiamin monophosphate. 4-Amino-5-hydroxymethyl-2-methylpyrimidine diphosphate + 4-Methyl-5-(2-phosphooxyethyl)thiazole <=> Diphosphate + Thiamin monophosphate (R03223, EC 2.5.1.3). Catalysed by thiamine-phosphate pyrophosphorylase: K788_00013460.

C10-C20 isoprenoid biosynthesis, bacteria (module M00364, partly present):
(1) Dimethylallyl diphosphate + Isopentenyl diphosphate <=> Geranyl diphosphate. Dimethylallyl diphosphate + Isopentenyl diphosphate <=> Diphosphate + Geranyl diphosphate (R01658, EC 2.5.1.1). Catalysed by farnesyl diphosphate synthase: K788_0000379.
(2) Geranyl diphosphate + Isopentenyl diphosphate <=> trans,trans-Farnesyl diphosphate. Geranyl diphosphate + Isopentenyl diphosphate <=> Diphosphate + trans,trans-Farnesyl diphosphate (R02003, EC 2.5.1.10). Catalysed by farnesyl diphosphate synthase: K788_0000379.
(3) trans,trans-Farnesyl diphosphate + Isopentenyl diphosphate <=> Geranylgeranyl diphosphate. Reaction R02061. No gene is listed for this step.

Galactose degradation, Leloir pathway, galactose => alpha-D-glucose-1P (module M00632, partly present):
(1) D-Galactose <=> alpha-D-Galactose (R10619, EC 5.1.3.3). Catalysed by aldose 1-epimerase: K788_0006882, K788_0007791, K788_0008041.
(2) alpha-D-Galactose <=> alpha-D-Galactose 1-phosphate. Reaction R01092. No gene is listed for this step.
(3) alpha-D-Galactose 1-phosphate + UDP-glucose <=> UDP-alpha-D-galactose + D-Glucose 1-phosphate. Reaction R00955. No gene is listed for this step.
(4) UDP-alpha-D-galactose <=> UDP-glucose. UDP-glucose <=> UDP-alpha-D-galactose (R00291, EC 5.1.3.2). Catalysed by UDP-glucose 4-epimerase: K788_0006068, K788_0007853.

Glycogen degradation, glycogen => glucose-6P (module M00855, partly present):
(1) Starch <=> D-Glucose 1-phosphate. Starch + Orthophosphate <=> Amylose + D-Glucose 1-phosphate (R02111, EC 2.4.1.1). Catalysed by glycogen phosphorylase: K788_0000080, K788_0008541; 4-alpha-glucanotransferase: K788_0000983.
(2) D-Glucose 1-phosphate <=> D-Glucose 6-phosphate (R08639, EC 5.4.2.2). Catalysed by phosphomannomutase / phosphoglucomutase: K788_0007857.

D-Arginine racemization, D-arginine => L-arginine (module M00947, partly present):
(1) D-Arginine <=> 5-Guanidino-2-oxopentanoate. Reaction R11018. No gene is listed for this step.
(2) 5-Guanidino-2-oxopentanoate <=> L-Arginine. 5-Guanidino-2-oxopentanoate + NADH + H+ + Ammonia <=> L-Arginine + NAD+ + H2O (R11031, EC 1.4.1.25). Catalysed by L-arginine dehydrogenase: K788_0007543. Alternatively: 5-Guanidino-2-oxopentanoate + NADPH + H+ + Ammonia <=> L-Arginine + NADP+ + H2O (R11032, EC 1.4.1.25). Catalysed by L-arginine dehydrogenase: K788_0007543.

Aerobactin biosynthesis, lysine => aerobactin (module M00918, partly present):
(1) L-Lysine <=> N6-Hydroxy-L-lysine. L-Lysine + Oxygen + NADPH + H+ <=> N6-Hydroxy-L-lysine + NADP+ + H2O (R00448, EC 1.14.13.59). Catalysed by lysine N6-hydroxylase: K788_0006333.
(2) N6-Hydroxy-L-lysine <=> N6-Acetyl-N6-hydroxy-L-lysine. Acetyl-CoA + N6-Hydroxy-L-lysine <=> CoA + N6-Acetyl-N6-hydroxy-L-lysine (R03168, EC 2.3.1.102). Catalysed by acetyl CoA:N6-hydroxylysine acetyl transferase: K788_0006293, K788_0006296.
(3) N6-Acetyl-N6-hydroxy-L-lysine + Citrate <=> N2-Citryl-N6-acetyl-N6-hydroxy-L-lysine. Reaction R10090. No gene is listed for this step.
(4) N2-Citryl-N6-acetyl-N6-hydroxy-L-lysine <=> Aerobactin. Reaction R10091. No gene is listed for this step.

Dimethylsulfoniopropionate (DMSP) degradation, demethylation pathway, DMSP => methanethiol (module M00990, partly present):
(1) S,S-Dimethyl-beta-propiothetin <=> 3-(Methylthio)propanoate. Reaction R10333. No gene is listed for this step.
(2) 3-(Methylthio)propanoate <=> 3-(Methylthio)propanoyl-CoA. ATP + 3-(Methylthio)propanoate + CoA <=> AMP + Diphosphate + 3-(Methylthio)propanoyl-CoA (R10820, EC 6.2.1.44). Catalysed by 3-(methylthio)propionyl---CoA ligase: K788_0000303, K788_0002998, K788_0004447.
(3) 3-(Methylthio)propanoyl-CoA <=> 3-(Methylthio)acryloyl-CoA. 3-(Methylthio)propanoyl-CoA + Acceptor <=> 3-(Methylthio)acryloyl-CoA + Reduced acceptor (R11130, EC 1.3.99.41). Catalysed by 3-(methylsulfanyl)propanoyl-CoA dehydrogenase: K788_0000365, K788_0003400, K788_0008386.
(4) 3-(Methylthio)acryloyl-CoA <=> Methanethiol + Acetaldehyde. Reaction R10936. No gene is listed for this step.

Further reactions:
- 3-Oxopropanoate <=> 3-Hydroxypropanoate. 3-Hydroxypropanoate + NADP+ <=> 3-Oxopropanoate + NADPH + H+ (R09289, EC 1.1.1.-). Catalysed by 3-hydroxypropanoate dehydrogenase: K788_0008527; 3-hydroxy acid dehydrogenase / malonic semialdehyde reductase: K788_0004913.
- 3-Hydroxypropionyl-CoA <=> Propenoyl-CoA. 3-Hydroxypropionyl-CoA <=> Propenoyl-CoA + H2O (R03045, EC 4.2.1.17). Catalysed by enoyl-CoA hydratase: K788_0002681.
- Propenoyl-CoA <=> Propanoyl-CoA. Propanoyl-CoA + NADP+ <=> Propenoyl-CoA + NADPH + H+ (R00919, EC 1.3.1.-). Catalysed by acrylyl-CoA reductase (NADPH): K788_0003948.
- (R)-Methylmalonyl-CoA <=> Succinyl-CoA (R00833, EC 5.4.99.2). Catalysed by methylmalonyl-CoA mutase: K788_0001189; methylmalonyl-CoA mutase, N-terminal domain: K788_0004200; methylmalonyl-CoA mutase, C-terminal domain: K788_0004201.
- 3-Methylfumaryl-CoA <=> (3S)-Citramalyl-CoA. 3-Methylfumaryl-CoA + H2O <=> (3S)-Citramalyl-CoA (R09282, EC 4.2.1.153). Catalysed by 3-methylfumaryl-CoA hydratase: K788_0001674.
- (3S)-Citramalyl-CoA <=> Acetyl-CoA + Pyruvate (R00237, EC 4.1.3.25). Catalysed by malyl-CoA/(S)-citramalyl-CoA lyase: K788_0001579.
- trans,trans-Farnesyl diphosphate <=> Presqualene diphosphate. 2 trans,trans-Farnesyl diphosphate <=> Diphosphate + Presqualene diphosphate (R00702, EC 2.5.1.21). Catalysed by farnesyl-diphosphate farnesyltransferase: K788_0003181.
- Presqualene diphosphate <=> Squalene. Presqualene diphosphate + NADPH + H+ <=> Diphosphate + Squalene + NADP+ (R02872, EC 2.5.1.21). Catalysed by farnesyl-diphosphate farnesyltransferase: K788_0003181.
- 2-Hydroxymuconate <=> gamma-Oxalocrotonate (R03966, EC 5.3.2.6). Catalysed by 4-oxalocrotonate tautomerase: K788_0001876, K788_0003943, K788_0004370, K788_0004382, K788_0004383, K788_0006086, K788_0007574.
- 2-Hydroxy-2,4-pentadienoate <=> 4-Hydroxy-2-oxopentanoate. 2-Hydroxy-2,4-pentadienoate + H2O <=> 4-Hydroxy-2-oxopentanoate (R02601, EC 4.2.1.80). Catalysed by 2-keto-4-pentenoate hydratase: K788_0000844, K788_0003906.
- 2-Hydroxy-5-methyl-cis,cis-muconate <=> 2-Oxo-5-methyl-cis-muconate (R05389, EC 5.3.2.6). Catalysed by 4-oxalocrotonate tautomerase: K788_0001876, K788_0003943, K788_0004370, K788_0004382, K788_0004383, K788_0006086, K788_0007574.
- 3-Oxo-OPC8-CoA <=> OPC6-CoA. OPC6-CoA + Acetyl-CoA <=> CoA + 3-Oxo-OPC8-CoA (R07891, EC 2.3.1.16). Catalysed by acetyl-CoA acyltransferase: K788_0001075, K788_0008384.
- 3-Oxo-OPC6-CoA <=> OPC4-CoA. OPC4-CoA + Acetyl-CoA <=> CoA + 3-Oxo-OPC6-CoA (R07895, EC 2.3.1.16). Catalysed by acetyl-CoA acyltransferase: K788_0001075, K788_0008384.
- 3-Oxo-OPC4-CoA <=> (+)-7-Isojasmonic acid CoA. (+)-7-Isojasmonic acid CoA + Acetyl-CoA <=> CoA + 3-Oxo-OPC4-CoA (R07899, EC 2.3.1.16). Catalysed by acetyl-CoA acyltransferase: K788_0001075, K788_0008384.
- Pyruvate <=> Phosphoenolpyruvate. ATP + Pyruvate + H2O <=> AMP + Phosphoenolpyruvate + Orthophosphate (R00199, EC 2.7.9.2). Catalysed by pyruvate, water dikinase: K788_0003795.
- Acetoacetyl-CoA <=> (R)-3-Hydroxybutanoyl-CoA. (R)-3-Hydroxybutanoyl-CoA + NADP+ <=> Acetoacetyl-CoA + NADPH + H+ (R01977, EC 1.1.1.36). Catalysed by acetoacetyl-CoA reductase: K788_0004528, K788_0006258, K788_0007972.
- (R)-3-Hydroxybutanoyl-CoA <=> Crotonoyl-CoA. (R)-3-Hydroxybutanoyl-CoA <=> Crotonoyl-CoA + H2O (R03027, EC 4.2.1.55). Catalysed by 3-hydroxybutyryl-CoA dehydratase: K788_0003005, K788_0006983.
- Geranylgeranyl diphosphate <=> Prephytoene diphosphate. 2 Geranylgeranyl diphosphate <=> Diphosphate + Prephytoene diphosphate (R02065, EC 2.5.1.32). Catalysed by 15-cis-phytoene synthase: K788_0004420.
- Prephytoene diphosphate <=> 15-cis-Phytoene. Prephytoene diphosphate <=> Diphosphate + 15-cis-Phytoene (R04218, EC 2.5.1.32). Catalysed by 15-cis-phytoene synthase: K788_0004420.
- trans-Anhydromevalonate 5-phosphate <=> Isopentenyl phosphate. trans-Anhydromevalonate 5-phosphate <=> Isopentenyl phosphate + CO2 (R12895, EC 4.1.1.126). Catalysed by flavin prenyltransferase: K788_0002642, K788_0007028, K788_0007093.
- Phosphoenolpyruvate <=> Pyruvate. ATP + Pyruvate <=> ADP + Phosphoenolpyruvate (R00200, EC 2.7.1.40). Catalysed by pyruvate kinase: K788_0006731.
- 5-Oxopentanoate <=> Glutarate. 5-Oxopentanoate + NAD+ + H2O <=> Glutarate + NADH + H+ (R02401, EC 1.2.1.20). Catalysed by succinate-semialdehyde dehydrogenase / glutarate-semialdehyde dehydrogenase: K788_0000004, K788_0000543, K788_0000881, K788_0001834, K788_0001860, K788_0005429, K788_0006276, K788_0008633.
- Glutarate <=> Glutaryl-CoA. Glutarate + Succinyl-CoA <=> Glutaryl-CoA + Succinate (R13035, EC 2.8.3.-). Catalysed by glutaryl-CoA transferase: K788_0005633.
- Glutaryl-CoA <=> Crotonoyl-CoA. Glutaryl-CoA + Electron-transferring flavoprotein <=> Crotonoyl-CoA + Reduced electron-transferring flavoprotein + CO2 (R02488, EC 1.3.8.6). Catalysed by glutaryl-CoA dehydrogenase: K788_0004926.
- L-Lysine <=> D-Lysine (R00460, EC 5.1.1.10). Catalysed by amino-acid racemase: K788_0006535.
- D-Lysine <=> 6-Amino-2-oxohexanoate (R13034). Catalysed by D-lysine oxidase: K788_0003196, K788_0007545.
- Delta1-Piperideine-2-carboxylate <=> L-Pipecolate. L-Pipecolate + NADP+ <=> Delta1-Piperideine-2-carboxylate + NADPH + H+ (R02203, EC 1.5.1.1). Catalysed by 1-piperideine-2-carboxylate/1-pyrroline-2-carboxylate reductase [NAD(P)H]: K788_0008493.
- L-2-Aminoadipate 6-semialdehyde <=> L-2-Aminoadipate (R13037). Catalysed by L-aminoadipate-semialdehyde dehydrogenase: K788_0000293.
- L-2-Aminoadipate <=> 2-Oxoadipate. L-2-Aminoadipate + 2-Oxoglutarate <=> 2-Oxoadipate + L-Glutamate (R01939, EC 2.6.1.39). Catalysed by 2-aminoadipate transaminase: K788_0006595.
